One subsystem of SRR9220471.asm1 (Gibbons-Lab/2021_microbiome_course_data), a genome-scale metabolic model of an organism or community that the file does not name: 5 reactions and 4 genes.
The model file names no subsystems; reactions are grouped by the subsystem or pathway that their identifiers have in BiGG, VMH, KEGG or MetaCyc, so a group may be only a fragment of its pathway.

1. A6PAG2
   ATP + Beta D-Galactose → ADP + D-Galactose 6-phosphate + H+  (cytosol)

2. ABFPT2
   ATP + Beta-D-fructose → ADP + D-Fructose 6-phosphate + H+  (cytosol)

3. D Fructose 1 phosphate D glyceraldehyde 3 phosphate lyase, EC 4.1.2.13
   D-Fructose 1-phosphate ⇌ Dihydroxyacetone phosphate + D-Glyceraldehyde  (cytosol)
   Genes: k141_19_75

4. Mannose 1 phosphate guanylyltransferase, EC 2.7.7.13
   GTP + H+ + D-Mannose 1-phosphate → GDP-D-mannose + Diphosphate  (cytosol)
   Genes: k141_21_287

5. D sorbitol dehydrogenase  D fructose producing, EC 1.1.1.14, 1.1.1.15
   NAD+ + D-Sorbitol → D-Fructose + H+ + NADH  (cytosol)
   Genes: k141_19_358 or k141_21_188

Genes: k141_19_75, k141_21_287, k141_19_358, k141_21_188

Subsystem: Fructose and mannose metabolism